ADP-L-glycero-beta-D-manno-heptose Biosynthesis (SMP0486667)

Organism: Bacteroides eggerthii 1_2_48FAA
Category: Metabolite Pathway / Metabolic
Propagated by homology from SMP0002107

Summary:
ADP-L-glycero-β-D-manno-heptose is a precursor for the inner core lipopolysaccharide (LPS), which is the outer membrane of Gram-negative bacteria. LPS is consisted of lipid A, a core oligosaccharide, and an O-specific polysaccharide (O antigen). This biosynthesis pathway starts with catalyzation of D-sedoheptulose 7-phosphate that produced from pentose phosphate pathway to form D-glycero-D-manno-heptose 7-phosphate by lysophospholipid acyltransferase. D-glycero-D-manno-heptose 7-phosphate later undergoes catalyze to form D-glycero-β-D-manno-heptose 1,7-bisphosphate by fused heptose 7-phosphate kinase (also known as heptose 1-phosphate adenyltransferase) that powered by ATP. D-glycero-β-D-manno-heptose 1,7-bisphosphate will go through hydrolysis by D,D-heptose 1,7-bisphosphate phosphatase to form D-glycero-β-D-manno-heptose 1-phosphate and a phosphate. D-glycero-β-D-manno-heptose 1-phosphate will form ADP-D-Glycero-D-manno-heptose and diphosphate, and eventually ADP-D-Glycero-D-manno-heptose will be biotransformed to ADP-L-glycero-β-D-manno-heptose as the end product of this pathway by ADP-L-glycero-D-mannoheptose-6-epimerase.